One subsystem of KBase model GCF_000007325.1, a genome-scale metabolic model of Fusobacterium nucleatum subsp. nucleatum ATCC 25586: 5 reactions and 8 genes.
The model file names no subsystems; reactions are grouped by the subsystem or pathway that their identifiers have in BiGG, VMH, KEGG or MetaCyc, so a group may be only a fragment of its pathway.

1. Biotin synthase, EC 2.8.1.6
   S-Adenosyl-L-methionine + S + Dethiobiotin -> L-Methionine + H+ + BIOT + 5'-Deoxyadenosine  (cytosol)
   Genes: FN1000

2. 2C-methyl-D-erythritol 2,4 cyclodiphosphate dehydratase
   NADH + H+ + 2-C-methyl-D-erythritol2-4-cyclodiphosphate -> H2O + NAD + 1-Hydroxy-2-methyl-2-butenyl 4-diphosphate  (cytosol)
   Genes: FN0478

3. thiazole phosphate synthesis
   ATP + L-Tyrosine + L-Cysteine + 1-deoxy-D-xylulose5-phosphate -> H2O + CO2 + PPi + AMP + L-Alanine + 2 H+ + 4-Methyl-5--2-phosphoethyl-thiazole + 4-Hydroxy-benzylalcohol  (cytosol)
   Genes: FN0058 and FN1755 and FN0447 and FN1754 and FN1756

4. Cobalt-precorrin-2 C(20)-methyltransferase, EC 2.1.1.151
   S-Adenosyl-L-methionine + 2 H+ + Cobalt-precorrin 2 <-> S-Adenosyl-homocysteine + Cobalt-precorrin 3  (cytosol)
   Genes: FN0959

5. S-adenosylmethione:2-demethylmenaquinone methyltransferase
   S-Adenosyl-L-methionine + 2-Demethylmenaquinone 8 -> S-Adenosyl-homocysteine + H+ + Menaquinone 8  (cytosol)

Genes: FN1000, FN0478, FN0058, FN1755, FN0447, FN1754, FN1756, FN0959

Subsystem: Cofactor and Prosthetic Group Biosynthesis